Glycine, serine, alanine, and threonine metabolism in Acinetobacter baumannii NIPH 1362
Subsystem of AGORA2 Acinetobacter baumannii NIPH 1362, a genome-scale metabolic model of Acinetobacter baumannii NIPH 1362, version 2.01. It holds 22 reactions and 27 genes.

reaction | equation | compartment | EC | gene rule | PMID
Aminoacetone:Oxygen Oxidoreductase (Deaminating) (Flavin-Containing) | ammonioacetone + H2O + O2 => Hydrogen peroxide + methylglyoxal + Ammonium | cytosol | 1.4.3.21, 1.4.3.4, 1.4.3.6 | F982_RS09385 | -
aspartate kinase, irreversible | L-aspartate + ATP => 4-Phospho-L-aspartate + ADP | cytosol | - | 1217642.3.1785.peg | -
aspartate-semialdehyde dehydrogenase | L-Aspartate 4-semialdehyde + NADP+ + phosphate <=> 4-Phospho-L-aspartate + H+ + NADPH | cytosol | 1.2.1.11 | 1217642.3.2501_2.peg | -
choline dehydrogenase | Choline + NAD+ => betaine aldehyde + H+ + NADH | cytosol | 1.1.1.-, 1.1.1.1 | F982_RS14545 | -
betaine-aldehyde dehydrogenase | betaine aldehyde + H2O + NAD+ => glycine betaine + 2 H+ + NADH | cytosol | 1.2.1.8 | F982_RS14540 | -
betaine-aldehyde dehydrogenase | betaine aldehyde + H2O + NADP+ => glycine betaine + 2 H+ + NADPH | cytosol | 1.2.1.8 | F982_RS14540 | -
pro-D[c]:oxygen oxidoreductase (deaminating) | O2 + D-proline => 1-pyrroline-2-carboxylate + Hydrogen peroxide + H+ | cytosol | 1.4.3.3 | F982_RS12495 | -
glycerate dehydrogenase | H+ + 3-hydroxypyruvate + NADH <=> D-glycerate + NAD+ | cytosol | 1.1.1.29 | F982_RS07025 | -
Glycerate dehydrogenase (NADP) | H+ + 3-hydroxypyruvate + NADPH <=> D-glycerate + NADP+ | cytosol | 1.1.1.79, 1.1.1.81 | F982_RS07025 | -
homoserine dehydrogenase (NADH) | L-homoserine + NAD+ <=> L-Aspartate 4-semialdehyde + H+ + NADH | cytosol | 1.1.1.3 | 1217642.3.1195.peg or 1217642.3.2681.peg | -
homoserine dehydrogenase (NADPH) | L-homoserine + NADP+ <=> L-Aspartate 4-semialdehyde + H+ + NADPH | cytosol | 1.1.1.3 | 1217642.3.1195.peg or 1217642.3.2681.peg | -
homoserine kinase | ATP + L-homoserine => ADP + H+ + O-phosphonato-L-homoserine(2-) | cytosol | 2.7.1.39 | 1217642.3.3418_6.peg | -
Threonine Synthase | H2O + O-phosphonato-L-homoserine(2-) => phosphate + L-threonine | cytosol | 4.2.3.1 | 1217642.3.2682.peg | -
L-Threonine Deaminase | L-threonine => 2-Oxobutanoate + Ammonium | cytosol | 4.3.1.19 | 1217642.3.293_2.peg or 1217642.3.294_2.peg or 1217642.3.3022_2.peg or 1217642.3.915_1.peg | -
3-Phospho-D-glycerateNAD+ 2-oxidoreductase | 3-Phospho-D-glycerate + NAD+ <=> 3-phosphonatooxypyruvate(3-) + H+ + NADH | cytosol | 1.1.1.95 | 1217642.3.1047.peg | -
Phosphoserine Transaminase | 3-phosphonatooxypyruvate(3-) + L-glutamate => 2-Oxoglutarate + O-Phospho-L-serine | cytosol | 2.6.1.52 | 1217642.3.97_2.peg | -
Phosphoserine Phosphatase (L-Serine) | H2O + O-Phospho-L-serine => phosphate + L-serine | cytosol | 3.1.3.3 | 1217642.3.184_4.peg or 1217642.3.2518_4.peg or 1217642.3.3004_4.peg or 1217642.3.3220_4.peg or 1217642.3.3618_4.peg | -
Glycine Hydroxymethyltransferase, Reversible | L-serine + 5,6,7,8-Tetrahydrofolate <=> Glycine + H2O + 5,10-Methylenetetrahydrofolate | cytosol | 2.1.2.1 | 1217642.3.442.peg | -
glycine-cleavage complex | Glycine + H+ + Lipoylprotein => S-Aminomethyldihydrolipoylprotein + CO2 | cytosol | 1.4.4.2 | F982_RS04640 | -
glycine cleavage complex | S-Aminomethyldihydrolipoylprotein + 5,6,7,8-Tetrahydrofolate => Dihydrolipolprotein + 5,10-Methylenetetrahydrofolate + Ammonium | cytosol | 2.1.2.10 | unknown gene and F982_RS11265 | -
glycine-cleavage complex | Dihydrolipolprotein + NAD+ => H+ + Lipoylprotein + NADH | cytosol | 1.8.1.4 | F982_RS20165 or (F982_RS04640 and F982_RS11265) or (F982_RS11265 and unknown genes | -
d_Serine deaminase | D-serine => Ammonium + Pyruvate | cytosol | 4.3.1.18 | F982_RS14310 | -